A KEGG organism pathway
Organism: Yersinia pestis KIM10+ (biovar Mediaevalis) (Prokaryotes > Bacteria > Enterobacteria > Yersinia)
The steps and any description are KEGG's general ones. This genome's genes are matched to them by orthology.

Reaction sequence 1 (genes listed for only part of it):
Step 1: GTP => Formamidopyrimidine nucleoside triphosphate. GTP + H2O <=> Formamidopyrimidine nucleoside triphosphate (R00428, EC 3.5.4.16). Catalysed by GTP cyclohydrolase IA: folE (y2664).
Step 2: Formamidopyrimidine nucleoside triphosphate => 2,5-Diaminopyrimidine nucleoside triphosphate. Formamidopyrimidine nucleoside triphosphate + H2O <=> 2,5-Diaminopyrimidine nucleoside triphosphate + Formate (R05046, EC 3.5.4.16). Catalysed by GTP cyclohydrolase IA: folE.
Step 3: 2,5-Diaminopyrimidine nucleoside triphosphate <=> 2,5-Diamino-6-(5'-triphosphoryl-3',4'-trihydroxy-2'-oxopentyl)-amino-4-oxopyrimidine (R05048, EC 3.5.4.16). Catalysed by GTP cyclohydrolase IA: folE.
Step 4: 2,5-Diamino-6-(5'-triphosphoryl-3',4'-trihydroxy-2'-oxopentyl)-amino-4-oxopyrimidine => 7,8-Dihydroneopterin 3'-triphosphate. 7,8-Dihydroneopterin 3'-triphosphate + H2O <=> 2,5-Diamino-6-(5'-triphosphoryl-3',4'-trihydroxy-2'-oxopentyl)-amino-4-oxopyrimidine (R04639, EC 3.5.4.16). Catalysed by GTP cyclohydrolase IA: folE.
Step 5: 7,8-Dihydroneopterin 3'-triphosphate => Dihydroneopterin phosphate. 7,8-Dihydroneopterin 3'-triphosphate + H2O <=> Dihydroneopterin phosphate + Diphosphate (R04638, EC 3.6.1.67). Catalysed by dihydroneopterin triphosphate diphosphatase: ntpA (y2256).
Step 6: Dihydroneopterin phosphate => 7,8-Dihydroneopterin. Reaction R04621. No gene is listed for this step.
* Alternative to steps 5-6: 7,8-Dihydroneopterin 3'-triphosphate => 7,8-Dihydroneopterin. 7,8-Dihydroneopterin 3'-triphosphate + 3 H2O <=> 7,8-Dihydroneopterin + 3 Orthophosphate (R04620, EC 3.1.3.1). Catalysed by alkaline phosphatase: phoA (y2130).
Step 7: 7,8-Dihydroneopterin => 6-(Hydroxymethyl)-7,8-dihydropterin. 7,8-Dihydroneopterin <=> Glycolaldehyde + 6-(Hydroxymethyl)-7,8-dihydropterin (R03504, EC 4.1.2.25). Catalysed by 7,8-dihydroneopterin aldolase/epimerase/oxygenase: y3531.
Step 8: 6-(Hydroxymethyl)-7,8-dihydropterin => 6-Hydroxymethyl-7,8-dihydropterin diphosphate. ATP + 6-(Hydroxymethyl)-7,8-dihydropterin <=> AMP + 6-Hydroxymethyl-7,8-dihydropterin diphosphate (R03503, EC 2.7.6.3). Catalysed by 2-amino-4-hydroxy-6-hydroxymethyldihydropteridine diphosphokinase: folK (y0787).
Step 9: From the product of step 7: 6-(Hydroxymethyl)-7,8-dihydropterin => Dihydropteroate. 6-(Hydroxymethyl)-7,8-dihydropterin + 4-Aminobenzoate <=> Dihydropteroate + H2O (R03066, EC 2.5.1.15). Catalysed by dihydropteroate synthase: folP (y0683).
Step 10: From the product of step 8: 6-Hydroxymethyl-7,8-dihydropterin diphosphate => Dihydropteroate. 6-Hydroxymethyl-7,8-dihydropterin diphosphate + 4-Aminobenzoate <=> Diphosphate + Dihydropteroate (R03067, EC 2.5.1.15). Catalysed by dihydropteroate synthase: folP.
Step 11: Dihydropteroate => Dihydrofolate. ATP + Dihydropteroate + L-Glutamate <=> ADP + Orthophosphate + Dihydrofolate (R02237, EC 6.3.2.12, 6.3.2.17). Catalysed by dihydrofolate synthase / folylpolyglutamate synthase: folC (y1602).
Step 12: Dihydrofolate <=> Tetrahydrofolate. Tetrahydrofolate + NAD+ <=> Dihydrofolate + NADH + H+ (R00936, EC 1.5.1.3). Catalysed by dihydrofolate reductase: folA (y3688). Alternatively: Tetrahydrofolate + NADP+ <=> Dihydrofolate + NADPH + H+ (R00939, EC 1.5.1.3). Catalysed by dihydrofolate reductase: folA.

Reaction sequence 2:
Step 1: GTP => Formamidopyrimidine nucleoside triphosphate. Reaction R00428 (folE), as in step 1 of reaction sequence 1.
Step 2: Formamidopyrimidine nucleoside triphosphate => 2,5-Diaminopyrimidine nucleoside triphosphate. Reaction R05046 (folE), as in step 2 of reaction sequence 1.
Step 3: 2,5-Diaminopyrimidine nucleoside triphosphate => 2,5-Diamino-6-(5'-triphosphoryl-3',4'-trihydroxy-2'-oxopentyl)-amino-4-oxopyrimidine. Reaction R05048 (folE), as in step 3 of reaction sequence 1.
Step 4: 2,5-Diamino-6-(5'-triphosphoryl-3',4'-trihydroxy-2'-oxopentyl)-amino-4-oxopyrimidine => 7,8-Dihydroneopterin 3'-triphosphate. Reaction R04639 (folE), as in step 4 of reaction sequence 1.
Step 5: 7,8-Dihydroneopterin 3'-triphosphate => 6-Carboxy-5,6,7,8-tetrahydropterin. 7,8-Dihydroneopterin 3'-triphosphate + H2O <=> 6-Carboxy-5,6,7,8-tetrahydropterin + Acetaldehyde + Triphosphate (R09959, EC 4.1.2.50). Catalysed by 6-pyruvoyltetrahydropterin/6-carboxytetrahydropterin synthase: y0817.
Step 6: 6-Carboxy-5,6,7,8-tetrahydropterin => 7-Carboxy-7-carbaguanine. 6-Carboxy-5,6,7,8-tetrahydropterin <=> 7-Carboxy-7-carbaguanine + Ammonia (R10002, EC 4.3.99.3). Catalysed by 7-carboxy-7-deazaguanine synthase: y0816.
Step 7: 7-Carboxy-7-carbaguanine => 7-Cyano-7-carbaguanine. 2 ATP + Ammonia + 7-Carboxy-7-carbaguanine <=> 2 AMP + 2 Diphosphate + 7-Cyano-7-carbaguanine (R09978, EC 6.3.4.20). Catalysed by 7-cyano-7-deazaguanine synthase: y1034.
Step 8: 7-Cyano-7-carbaguanine => 7-Aminomethyl-7-carbaguanine. 7-Aminomethyl-7-carbaguanine + 2 NADP+ <=> 7-Cyano-7-carbaguanine + 2 NADPH + 2 H+ (R07605, EC 1.7.1.13). Catalysed by 7-cyano-7-deazaguanine reductase: y3147.

Further reactions:
* GTP => 2,5-Diamino-6-(5-phospho-D-ribosylamino)pyrimidin-4(3H)-one. GTP + 4 H2O <=> Formate + 2,5-Diamino-6-(5-phospho-D-ribosylamino)pyrimidin-4(3H)-one + 2 Orthophosphate (R00425, EC 3.5.4.25). Catalysed by GTP cyclohydrolase II: ribA (y2064).
* 7,8-Dihydroneopterin 3'-triphosphate => 6-Pyruvoyltetrahydropterin. 7,8-Dihydroneopterin 3'-triphosphate <=> 6-Pyruvoyltetrahydropterin + Triphosphate (R04286, EC 4.2.3.12). Catalysed by 6-pyruvoyltetrahydropterin/6-carboxytetrahydropterin synthase: y0817.
* GTP => (8S)-3',8-Cyclo-7,8-dihydroguanosine 5'-triphosphate. GTP + S-Adenosyl-L-methionine + Reduced acceptor <=> (8S)-3',8-Cyclo-7,8-dihydroguanosine 5'-triphosphate + 5'-Deoxyadenosine + L-Methionine + Acceptor (R09394, EC 4.1.99.22). Catalysed by GTP 3',8-cyclase: moaA (y3023).
* (8S)-3',8-Cyclo-7,8-dihydroguanosine 5'-triphosphate => Precursor Z. (8S)-3',8-Cyclo-7,8-dihydroguanosine 5'-triphosphate + H2O <=> Precursor Z + Diphosphate (R11372, EC 4.6.1.17). Catalysed by cyclic pyranopterin monophosphate synthase: moaC (y3021).
* 7,8-Dihydroneopterin => 7,8-Dihydroxanthopterin. 7,8-Dihydroneopterin + Oxygen <=> 7,8-Dihydroxanthopterin + Formate + Glycolaldehyde (R11037, EC 1.13.11.81). Catalysed by 7,8-dihydroneopterin aldolase/epimerase/oxygenase: y3531.
* 7,8-Dihydroneopterin <=> 7,8-Dihydromonapterin (R11073, EC 5.1.99.8). Catalysed by 7,8-dihydroneopterin aldolase/epimerase/oxygenase: y3531.
* Dihydrofolate <=> Folate. Dihydrofolate + NAD+ <=> Folate + NADH + H+ (R02235, EC 1.5.1.3). Catalysed by dihydrofolate reductase: folA.
* Folate => Tetrahydrofolate. Tetrahydrofolate + 2 NAD+ <=> Folate + 2 NADH + 2 H+ (R00937, EC 1.5.1.3). Catalysed by dihydrofolate reductase: folA.
* Tetrahydrofolate <=> THF-L-glutamate. ATP + Tetrahydrofolate + L-Glutamate <=> ADP + Orthophosphate + THF-L-glutamate (R00942, EC 6.3.2.17). Catalysed by dihydrofolate synthase / folylpolyglutamate synthase: folC.
* Folate => Tetrahydrofolate. Tetrahydrofolate + 2 NADP+ <=> Folate + 2 NADPH + 2 H+ (R00940, EC 1.5.1.3). Catalysed by dihydrofolate reductase: folA.
* Dihydrofolate <=> Folate. Dihydrofolate + NADP+ <=> Folate + NADPH + H+ (R02236, EC 1.5.1.3). Catalysed by dihydrofolate reductase: folA.
* 7,8-Dihydrobiopterin => Tetrahydrobiopterin. Tetrahydrobiopterin + NADP+ <=> 7,8-Dihydrobiopterin + NADPH + H+ (R11765, EC 1.5.1.3). Catalysed by dihydrofolate reductase: folA.
* Chorismate => 4-Amino-4-deoxychorismate. Chorismate + L-Glutamine <=> 4-Amino-4-deoxychorismate + L-Glutamate (R01716, EC 2.6.1.85). Catalysed by para-aminobenzoate synthetase component II: pabA (y3953); para-aminobenzoate synthetase component I: pabB (y2535).
* 4-Amino-4-deoxychorismate => 4-Aminobenzoate. 4-Amino-4-deoxychorismate <=> 4-Aminobenzoate + Pyruvate (R05553, EC 4.1.3.38). Catalysed by 4-amino-4-deoxychorismate lyase: pabC (y1762).
* THF-polyglutamate <=> THF-polyglutamate. ATP + THF-polyglutamate(n) + L-Glutamate <=> ADP + Orthophosphate + THF-polyglutamate(n+1) (R04241, EC 6.3.2.17). Catalysed by dihydrofolate synthase / folylpolyglutamate synthase: folC.

The pathway described above: Folate biosynthesis - Yersinia pestis KIM10+ (biovar Mediaevalis)
KEGG pathway ypk00790
Class: Metabolism > Metabolism of cofactors and vitamins

Modules complete in this genome:
* Tetrahydrofolate biosynthesis, GTP => THF (M00126)
* Molybdenum cofactor biosynthesis, GTP => molybdenum cofactor (M00880)
* PreQ1 biosynthesis, GTP => 7-Aminomethyl-7-deazaguanine (M00988)
